One subsystem of 2020965.0 (lanl/friendlyNets), a genome-scale metabolic model of Bifidobacterium imperatoris: 10 reactions and 18 genes.
The model file names no subsystems; reactions are grouped by the subsystem or pathway that their identifiers have in BiGG, VMH, KEGG or MetaCyc, so a group may be only a fragment of its pathway.

1. Maltodextrin glucosidase (maltotriose), EC 2.4.1.8, 3.2.1.20
   H2O + Amylotriose <=> D-Glucose + Maltose  (cytosol)
   Genes: QSY58827.1

2. Amylomaltase (maltotetraose), EC 2.4.1.25, 2.4.1.8, 3.2.1.20
   Maltose + Maltotetraose <=> D-Glucose + Maltopentaose  (cytosol)
   Genes: QSY56779.1 or QSY58436.1

3. Maltose:phosphate 1-beta-D-glucosyltransferase, EC 2.4.1.8
   Phosphate + Maltose <=> beta-D-Glucose 1-phosphate + D-Glucose  (cytosol)
   Genes: QSY58386.1

4. Amylomaltase (maltopentaose), EC 2.4.1.25, 2.4.1.8, 3.2.1.20
   Maltose + Maltopentaose <=> Maltohexaose + D-Glucose  (cytosol)
   Genes: QSY56779.1 or QSY58436.1

5. Amylomaltase (maltotriose), EC 2.4.1.25, 2.4.1.8, 3.2.1.20
   Maltose + Amylotriose <=> D-Glucose + Maltotetraose  (cytosol)
   Genes: QSY56779.1 or QSY58436.1

6. cellobiose:phosphate alpha-D-glucosyltransferase, EC 2.4.1.20
   Phosphate + CELB <=> D-Glucose + Glucose-1-phosphate  (cytosol)
   Genes: QSY58170.1

7. ATP:alpha-D-glucose-1-phosphate adenylyltransferase, EC 2.7.7.27
   ATP + Glucose-1-phosphate => ADPglucose + PPi  (cytosol)
   Genes: QSY57367.1

8. sucrose:phosphate alpha-D-glucosyltransferase, EC 2.4.1.7
   Phosphate + Sucrose <=> D-Fructose + Glucose-1-phosphate  (cytosol)
   Genes: QSY58425.1

9. maltose glucohydrolase, EC 3.2.1.20
   H2O + Maltose => 2 D-Glucose  (cytosol)
   Genes: QSY58827.1 or QSY58434.1

10. cellobiose glucohydrolase, EC 3.2.1.21, 3.2.1.74
   CELB + H2O => 2 D-Glucose  (cytosol)
   Genes: QSY57916.1 or QSY58333.1 or QSY58326.1 or QSY57919.1 or QSY58178.1 or QSY57013.1 or QSY57896.1 or QSY58327.1 or QSY58768.1 or QSY57008.1

Genes: QSY58827.1, QSY58434.1, QSY56779.1, QSY58436.1, QSY57367.1, QSY58386.1, QSY57916.1, QSY58333.1, QSY58326.1, QSY57919.1, QSY58178.1, QSY57013.1, QSY57896.1, QSY58327.1, QSY58768.1, QSY57008.1, QSY58425.1, QSY58170.1

Subsystem: Starch and sucrose metabolism